Sphingolipid metabolism in Gardnerella vaginalis JCP7276
Subsystem of 1261058.4 (emmamglass/bacterialvaginosis_interactions), a genome-scale metabolic model of Gardnerella vaginalis JCP7276. It holds 7 reactions and 7 genes.
The model file names no subsystems; reactions are grouped by the subsystem or pathway that their identifiers have in BiGG, VMH, KEGG or MetaCyc, so a group may be only a fragment of its pathway.
Identifiers like gvh:HMPREF9231_1385 are KEGG genes, often of other species, which seem to stand in for this genome's matching genes.

1. R06099, EC 3.2.1.23
   LacCer + H2O ⇌ alpha-D-Galactose + Glucocerebroside  (cytosol)
   Genes: gvh:HMPREF9231_1385 or alus:STSP2_02529

2. Digalactosylceramide galactohydrolase, EC 3.2.1.22
   Digalactosylceramide + H2O ⇌ beta D-Galactose + Cerebroside  (cytosol)
   Genes: bcor:BCOR_0138

3. Acylneuraminyl hydrolase, EC 3.2.1.18
   Cerebroside + 5-acetamido-3,5-dideoxy-D-glycero-beta-D-galacto-non-2-ulopyranosonate ⇌ GM4 + H2O  (cytosol)
   Genes: erm:EYR00_12930 or bbi:BBIF_1734 or gvg:HMPREF0421_20186

4. Sulfatide sulfohydrolase, EC 3.1.6.1, 3.1.6.8
   Sulfatide + H2O ⇌ Sulfate + H+ + Cerebroside  (cytosol)
   Genes: vir:X953_15095

5. Palmitoyl-CoA:L-serine C-palmitoyltransferase (decarboxylating), EC 2.3.1.50
   L-Serine + H+ + Palmitoyl-CoA ⇌ 3-Dehydrosphinganine + CoA + CO2  (cytosol)

6. D-3-Oxosphinganine Reductase, EC 1.1.1.102
   Sphinganine + NADP ⇌ NADPH + H+ + 3-Dehydrosphinganine  (cytosol)

7. ATP:sphinganine 1-phosphotransferase, EC 2.7.1.91
   Sphinganine + ATP ⇌ ADP + H+ + Sphinganine 1-phosphate  (cytosol)

Genes: erm:EYR00_12930, bbi:BBIF_1734, gvg:HMPREF0421_20186, gvh:HMPREF9231_1385, alus:STSP2_02529, bcor:BCOR_0138, vir:X953_15095